119602.564 (emmamglass/Bacterial_Pathogens_GENRE_Database): Pantothenate and CoA biosynthesis
Organism: Streptococcus dysgalactiae subsp. equisimilis
9 reactions and 8 genes.
The model file names no subsystems; reactions are grouped by the subsystem or pathway that their identifiers have in BiGG, VMH, KEGG or MetaCyc, so a group may be only a fragment of its pathway.
Identifiers like dap:Dacet_2266 are KEGG genes, often of other species, which seem to stand in for this genome's matching genes.

reaction | equation | compartment | EC | gene rule | PMID
(R)-Pantoate:NADP+ 2-oxidoreductase | NADP + Pantoate <=> NADPH + 2-Dehydropantoate + H+ | cytosol | 1.1.1.169 | dap:Dacet_2266 or sds:SDEG_0810 | -
ATP:pantothenate 4'-phosphotransferase | Pantetheine + ATP <=> Phosphopantetheine + ADP + H+ | cytosol | 2.7.1.33, 2.7.1.34 | sdg:SDE12394_05880 | -
Pantetheine-Phosphate Adenylyltransferase | ATP + Phosphopantetheine => Dephospho-CoA + PPi | cytosol | 2.7.7.3 | sds:SDEG_1539 | -
Dephospho-Coa Kinase | ATP + Dephospho-CoA => ADP + CoA + H+ | cytosol | 2.7.1.24 | sda:GGS_0506 | -
ATP:pantothenate 4'-phosphotransferase | PAN + ATP <=> 4-phosphopantothenate + ADP + H+ | cytosol | 2.7.1.33 | sdg:SDE12394_05880 | -
(R)-4'-Phosphopantothenate:L-Cysteine Ligase | 4-phosphopantothenate + CTP + L-Cysteine => PPi + CMP + 2 H+ + (R)-4'-Phosphopantothenoyl-L-cysteine | cytosol | 6.3.2.5 | sds:SDEG_1040 | -
ATP:pantothenate 4'-phosphotransferase | N-Pantothenoylcysteine + ATP <=> (R)-4'-Phosphopantothenoyl-L-cysteine + ADP + H+ | cytosol | 2.7.1.33 | sdg:SDE12394_05880 | -
N-[(R)-4'-Phosphopantothenoyl]-L-cysteine carboxy-lyase | (R)-4'-Phosphopantothenoyl-L-cysteine + H+ => CO2 + Phosphopantetheine | cytosol | 4.1.1.36 | sds:SDEG_1041 | -
CoA:apo-[acyl-carrier-protein] pantetheinephosphotransferase | apo-ACP + CoA <=> Adenosine 3-5-bisphosphate + ACP | cytosol | 2.7.8.-, 2.7.8.7 | sds:SDEG_1867 | -